Sulfur metabolism in an organism or community that the file does not name
Subsystem of SRR9220123.asm1 (Gibbons-Lab/2021_microbiome_course_data), a genome-scale metabolic model of an organism or community that the file does not name. It holds 4 reactions and 5 genes.
The model file names no subsystems; reactions are grouped by the subsystem or pathway that their identifiers have in BiGG, VMH, KEGG or MetaCyc, so a group may be only a fragment of its pathway.

reaction | equation | compartment | EC | gene rule | PMID
Adenosine 5'-phosphosulfate reductase; | Adenosine 5'-phosphosulfate + Reduced thioredoxin => AMP + 2 H+ + Sulfite + Oxidized thioredoxin | cytosol | 1.8.4.10 | k141_197_34 or k141_59_6 or k141_74_17 | -
Adenosine 5  phosphosulfate reductase | Adenosine 5'-phosphosulfate + Glutaredoxin (reduced) => AMP + Glutaredoxin (oxidized) + 2 H+ + Sulfite | cytosol | - | k141_95_17 | -
FMNH2 dependent monooxygenase  pentanesulfonate | Reduced FMN + O2 + Pentanesulfonate => FMN C17H19N4O9P + H2O + H+ + Pentanal + Sulfite | cytosol | - | k141_42_118 | -
FMNH2 dependent monooxygenase | Reduced FMN + O2 + Taurine => Aminoacetaldehyde + FMN C17H19N4O9P + H2O + H+ + Sulfite | cytosol | - | k141_42_118 | -